Riboflavin metabolism in Beijerinckia indica subsp. indica (strain ATCC 9039 / DSM 1715 / NCIB 8712)
Subsystem of Path2Models BMID000000140532, a genome-scale metabolic model of Beijerinckia indica subsp. indica (strain ATCC 9039 / DSM 1715 / NCIB 8712). It holds 11 reactions and 8 genes.
The model assigns no subsystems; reactions are grouped by the KEGG pathway of their KEGG reaction, so a group may be only a fragment of its pathway. Arrows are two-way because the pipeline did not curate directions.

- H(+) + ATP + flavin mononucleotide <=> diphosphate(3-) + FAD in the intracellular. ATP:FMN adenylyltransferase (EC 2.7.7.2), encoded by Bind_1327.
- 3 H2O + GTP <=> 2 H(+) + diphosphate(3-) + formate + 2,5-diamino-4-hydroxy-6-(5-phosphonatoribosylamino)pyrimidine(3-) in the intracellular. GTP 7,8-8,9-dihydrolase (diphosphate-forming) (EC 3.5.4.25), encoded by Bind_0944.
- H(+) + H2O + 2,5-diamino-4-hydroxy-6-(5-phosphonatoribosylamino)pyrimidine(3-) <=> NH4(+) + 5-amino-6-(5-phospho-D-ribosylamino)uracil in the intracellular. 2,5-Diamino-6-hydroxy-4-(5-phosphoribosylamino)-pyrimidine 2-aminohydrolase (EC 3.5.4.26), encoded by Bind_1226.
- H(+) + 5-amino-6-(5-phospho-D-ribosylamino)uracil + NADPH <=> 5-amino-6-(5-phospho-D-ribitylamino)uracil + NADP(+) in the intracellular. 5-amino-6-(5-phosphoribitylamino)uracil:NADP+ 1'-oxidoreductase (EC 1.1.1.193), encoded by Bind_1226.
- H(+) + 1-deoxy-L-glycero-tetrulose 4-phosphate + formate <=> D-ribulose 5-phosphate(2-) in the intracellular. D-ribulose 5-phosphate formate-lyase (L-3,4-dihydroxybutan-2-one 4-phosphate-forming) (EC 4.1.99.12), encoded by Bind_0944 or Bind_2627.
- H2O + flavin mononucleotide <=> riboflavin + phosphate in the intracellular. riboflavin-5-phosphate phosphohydrolase (acid optimum) (EC 3.1.3.-, 3.1.3.2), encoded by Bind_2143.
- H(+) + flavin mononucleotide + ADP <=> riboflavin + ATP in the intracellular. ATP:riboflavin 5'-phosphotransferase (EC 2.7.1.26), encoded by Bind_1327.
- H(+) + riboflavin + 5-amino-6-(D-ribitylamino)uracil <=> H(+) + 2 6,7-dimethyl-8-(1-D-ribityl)lumazine in the intracellular. 6,7-Dimethyl-8-(1-D-ribityl)lumazine:6,7-dimethyl-8-(1-D-ribityl)lumazine 2,3-butanediyltransferase (EC 2.5.1.9), encoded by Bind_1227.
- H(+) + 6,7-dimethyl-8-(1-D-ribityl)lumazine + 2 H2O + phosphate <=> H(+) + 1-deoxy-L-glycero-tetrulose 4-phosphate + 5-amino-6-(D-ribitylamino)uracil in the intracellular. 5-amino-6-(D-ribitylamino)uracil butanedionetransferase (EC 2.5.1.78, 2.5.1.9), encoded by Bind_0206.
- H(+) + CDP + flavin mononucleotide <=> riboflavin + CTP(3-) in the intracellular. CTP:riboflavin 5'-phosphotransferase (EC 2.7.1.161), encoded by Bind_1327.
- 5,6-dimethylbenzimidazole + H2O + D-erythrose 4-phosphate(2-) <=> FMNH2 + dioxygen in the intracellular. R09083 (EC 1.14.99.40), encoded by Bind_0168.